beta-Alanine metabolism in an organism or community that the file does not name
Subsystem of XR_LR (itsamit/BovineGut), a genome-scale metabolic model of an organism or community that the file does not name. It holds 8 reactions and 5 genes.
The model file names no subsystems; reactions are grouped by the subsystem or pathway that their identifiers have in BiGG, VMH, KEGG or MetaCyc, so a group may be only a fragment of its pathway.

1. N-Acetyl-beta-alanine amidohydrolase (rxn00658_c0lr), EC 3.5.1.21
   N-Acetyl-beta-alanine + H2O <-> beta-Alanine + Acetate  (c0lr)
   Genes: fig|6666666.1104740.peg.483

2. (R)-Pantoate:beta-alanine ligase (AMP-forming) (rxn01791_c0lr), EC 6.3.2.1
   Pantoate + ATP + beta-Alanine -> PPi + AMP + 2 H+ + PAN  (c0lr)

3. beta alanyl CoA ammonia lyase acryloyl CoA forming (rxn02182_c0lr), EC 4.3.1.6
   beta-Alanyl-CoA <-> Acrylyl-CoA + NH3  (c0lr)
   Genes: fig|6666666.1104740.peg.2129

4. L-aspartate 1-carboxy-lyase (beta-alanine-forming) (rxn00346_c0lr), EC 4.1.1.11, 4.1.1.15
   L-Aspartate + H+ -> CO2 + beta-Alanine  (c0lr)

5. beta alanyl CoA ammonia lyase acryloyl CoA forming (rxn02182_c0pr), EC 4.3.1.6
   beta-Alanyl-CoA <-> Acrylyl-CoA + NH3  (c0pr)
   Genes: fig|6666666.670881.peg.2503

6. L aspartate 1 carboxy lyase beta alanine forming (rxn00346_c0pr), EC 4.1.1.11, 4.1.1.15
   L-Aspartate + H+ -> CO2 + beta-Alanine  (c0pr)
   Genes: fig|6666666.670881.peg.2568

7. Pantoate beta alanine ligase AMP forming (rxn01791_c0pr), EC 6.3.2.1
   ATP + beta-Alanine + Pantoate -> PPi + AMP + 2 H+ + PAN  (c0pr)
   Genes: fig|6666666.670881.peg.2567

8. beta-alanine:2-oxoglutarate aminotransferase (rxn00657_c0pr), EC 2.6.1.19, 2.6.1.55
   2-Oxoglutarate + beta-Alanine <-> L-Glutamate + 3-Oxopropanoate  (c0pr)